One subsystem of YL58 (AGStecher/OMM12-Resource), a genome-scale metabolic model of Blautia producta: 5 reactions and 1 gene.

1. GTP 7,8-8,9-dihydrolase, EC 3.5.4.16
   H2O + GTP -> 2 H+ + Formate + 7,8-Dihydroneopterin 3'-triphosphate  (cytosol)
   Genes: QQQ94484_1

2. formamidopyrimidine nucleoside triphosphate amidohydrolase, EC 3.5.4.16
   H2O + Formamidopyrimidine nucleoside triphosphate <-> H+ + Formate + 2,5-Diaminopyrimidine nucleoside triphosphate  (cytosol)
   Genes: QQQ94484_1

3. 2,5-Diaminopyrimidine nucleoside triphosphate mutase, EC 3.5.4.16
   2,5-Diaminopyrimidine nucleoside triphosphate <-> 2,5-Diamino-6-(5'-triphosphoryl-3',4'-trihydroxy-2'-oxopentyl)- amino-4-oxopyrimidine  (cytosol)
   Genes: QQQ94484_1

4. 2-Amino-4-hydroxy-6-(erythro-1,2,3-trihydroxypropyl) dihydropteridine triphosphate hydrolase, EC 3.5.4.16
   2,5-Diamino-6-(5'-triphosphoryl-3',4'-trihydroxy-2'-oxopentyl)- amino-4-oxopyrimidine -> H2O + 7,8-Dihydroneopterin 3'-triphosphate  (cytosol)
   Genes: QQQ94484_1

5. GTP 8,9-hydrolase, EC 3.5.4.16
   H2O + GTP -> H+ + Formamidopyrimidine nucleoside triphosphate  (cytosol)
   Genes: QQQ94484_1

Subsystem: threo-tetrahydrobiopterin biosynthesis